A KEGG organism pathway
Organism: Salmonella enterica subsp. arizonae (Prokaryotes > Bacteria > Enterobacteria > Salmonella)
Derived from the reference map by orthology, which does not show that the pathway is active here.

[Reaction sequence 1]
1) Sulfate => Adenylyl sulfate. ATP + Sulfate <=> Diphosphate + Adenylyl sulfate (R00529, EC 2.7.7.4). Catalysed by sulfate adenylyltransferase subunit 1: SARI_00022; sulfate adenylyltransferase subunit 2: SARI_00021.
2) Adenylyl sulfate => 3'-Phosphoadenylyl sulfate. ATP + Adenylyl sulfate <=> ADP + 3'-Phosphoadenylyl sulfate (R00509, EC 2.7.1.25). Catalysed by adenylylsulfate kinase: SARI_00023.
3) 3'-Phosphoadenylyl sulfate => Sulfite. Thioredoxin + 3'-Phosphoadenylyl sulfate <=> Thioredoxin disulfide + Sulfite + Adenosine 3',5'-bisphosphate (R02021, EC 1.8.4.8). Catalysed by phosphoadenosine phosphosulfate reductase: SARI_00016.
4) Sulfite => Hydrogen sulfide. Hydrogen sulfide + 3 NADP+ + 3 H2O <=> Sulfite + 3 NADPH + 3 H+ (R00858, EC 1.8.1.2). Catalysed by sulfite reductase (NADPH) flavoprotein alpha-component: SARI_00014; sulfite reductase (NADPH) hemoprotein beta-component: SARI_00015.

[Further reactions]
- Hydrogen sulfide => L-Cysteine. O-Acetyl-L-serine + Hydrogen sulfide <=> L-Cysteine + Acetate (R00897, EC 2.5.1.47). Catalysed by cysteine synthase: SARI_00458.
- Links Tetrathionate and Thiosulfate. Tetrathionate + 2 e- <=> 2 Thiosulfate (R10150). Catalysed by tetrathionate reductase subunit A: SARI_01599; tetrathionate reductase subunit B: SARI_01597; tetrathionate reductase subunit C: SARI_01598.

[Other genes on the map]
- SARI_04622: hypothetical protein [K05908; EC 1.8.5.2]

This pathway is Sulfur cycle - Salmonella enterica subsp. arizonae.
KEGG pathway ses01320
Class: Pathway map

[Modules complete in this genome]
- Cysteine biosynthesis, serine => cysteine (M00021)
- Assimilatory sulfate reduction, sulfate => H2S (M00176)
